Gut microbiome atlas model msp_0789: Purine metabolism
Organism: Prevotella sp. CAG:1185 (metagenomic species pangenome msp_0789)
68 reactions.
The model file names no subsystems; reactions are grouped by the subsystem or pathway that their identifiers have in BiGG, VMH, KEGG or MetaCyc, so a group may be only a fragment of its pathway.

1. ATP phosphohydrolase (protein-secreting), EC 3.6.1.3, 3.6.1.5, 3.6.1.8, 3.6.1.15, 3.6.3.1, 3.6.3.2, 3.6.3.3, 3.6.3.4, 3.6.3.5, 3.6.3.6, 3.6.3.7, 3.6.3.8, 3.6.3.9, 3.6.3.10, 3.6.3.11, 3.6.3.12, 3.6.3.14, 3.6.3.15, 3.6.3.16, 3.6.3.17, 3.6.3.18, 3.6.3.19, 3.6.3.20, 3.6.3.21, 3.6.3.22, 3.6.3.23, 3.6.3.24, 3.6.3.25, 3.6.3.26, 3.6.3.27, 3.6.3.28, 3.6.3.29, 3.6.3.30, 3.6.3.31, 3.6.3.32, 3.6.3.33, 3.6.3.34, 3.6.3.35, 3.6.3.36, 3.6.3.37, 3.6.3.38, 3.6.3.39, 3.6.3.40, 3.6.3.41, 3.6.3.42, 3.6.3.43, 3.6.3.44, 3.6.3.46, 3.6.3.47, 3.6.3.48, 3.6.3.49, 3.6.3.50, 3.6.3.51, 3.6.3.52, 3.6.3.53, 3.6.4.1, 3.6.4.2, 3.6.4.3, 3.6.4.4, 3.6.4.5, 3.6.4.6, 3.6.4.7, 3.6.4.8, 3.6.4.9, 3.6.4.10, 3.6.4.11, 3.6.1.-
   H2O + ATP -> ADP + Phosphate + H+  (cytosol)

2. ATP pyrophosphohydrolase, EC 3.6.1.8
   H2O + ATP -> PPi + AMP  (cytosol)

3. ATP pyrophosphate-lyase (cyclizing), EC 4.6.1.1
   ATP -> PPi + cAMP  (cytosol)

4. ATP:AMP phosphotransferase, EC 2.7.4.3
   ATP + AMP <-> 2 ADP  (cytosol)

5. Urea amidohydrolase, EC 3.5.1.5
   H2O + 2 H+ + Urea -> CO2 + 2 NH3  (cytosol)

6. AMP phosphoribohydrolase, EC 3.2.2.4
   H2O + AMP <-> ribose-5-phosphate + Adenine  (cytosol)

7. AMP:pyrophosphate phosphoribosyltransferase, EC 2.4.2.7, 2.4.2.8
   PRPP + Adenine -> PPi + AMP  (cytosol)

8. Adenosine ribohydrolase, EC 3.2.2.1, 3.2.2.7, 3.2.2.8
   H2O + Adenosine <-> D-Ribose + Adenine  (cytosol)

9. Guanosine ribohydrolase, EC 3.2.2.1, 3.2.2.8
   H2O + Guanosine <-> D-Ribose + Guanine  (cytosol)

10. Inosine ribohydrolase, EC 3.2.2.1, 3.2.2.2, 3.2.2.8
   H2O + Inosine <-> D-Ribose + HYXN  (cytosol)

11. Xanthosine ribohydrolase, EC 3.2.2.1, 3.2.2.8
   H2O + Xanthosine <-> D-Ribose + XAN  (cytosol)

12. XMP:pyrophosphate phosphoribosyltransferase, EC 2.4.2.22, 2.4.2.8
   PRPP + XAN -> PPi + XMP  (cytosol)

13. IMP:NAD+ oxidoreductase, EC 1.1.1.205
   H2O + NAD + IMP <-> NADH + H+ + XMP  (cytosol)

14. Xanthosine-5'-phosphate:L-glutamine amido-ligase (AMP-forming), EC 6.3.5.2
   H2O + ATP + L-Glutamine + XMP -> PPi + AMP + L-Glutamate + H+ + GMP  (cytosol)

15. ATP:(d)GMP phosphotransferase, EC 2.7.4.8
   ATP + GMP <-> ADP + GDP  (cytosol)

16. Guanosine 5'-monophosphate phosphohydrolase, EC 3.1.3.5, 3.1.3.5
   H2O + GMP -> Phosphate + H+ + Guanosine  (cytosol)

17. guanosine:orthophosphate ribosyltransferase, EC 2.4.2.1, 2.4.2.15
   Phosphate + H+ + Guanosine <-> Guanine + Ribose 1-phosphate  (cytosol)

18. GMP:pyrophosphate phosphoribosyltransferase, EC 2.4.2.7, 2.4.2.8, 2.4.2.22
   PRPP + Guanine -> PPi + GMP  (cytosol)

19. Guanine aminohydrolase, EC 3.5.4.3
   H2O + H+ + Guanine -> NH3 + XAN  (cytosol)

20. Xanthosine:orthophosphate ribosyltransferase, EC 2.4.2.1
   Phosphate + H+ + Xanthosine <-> XAN + Ribose 1-phosphate  (cytosol)

21. Adenosine:orthophosphate ribosyltransferase, EC 2.4.2.1
   Phosphate + H+ + Adenosine <-> Adenine + Ribose 1-phosphate  (cytosol)

22. Deoxyadenosine:orthophosphate ribosyltransferase, EC 2.4.2.1, 2.4.2.4
   Phosphate + H+ + Deoxyadenosine <-> Adenine + deoxyribose-1-phosphate  (cytosol)

23. Deoxyguanosine:orthophosphate ribosyltransferase, EC 2.4.2.1, 2.4.2.4
   Phosphate + H+ + Deoxyguanosine <-> Guanine + deoxyribose-1-phosphate  (cytosol)

24. Deoxyinosine:orthophosphate ribosyltransferase, EC 2.4.2.1, 2.4.2.4
   Phosphate + H+ + Deoxyinosine <-> HYXN + deoxyribose-1-phosphate  (cytosol)

25. IMP:pyrophosphate phosphoribosyltransferase, EC 2.4.2.8
   PRPP + HYXN -> PPi + IMP  (cytosol)

26. Inosine 5'-monophosphate phosphohydrolase, EC 3.1.3.5, 3.1.3.5
   H2O + IMP -> Phosphate + H+ + Inosine  (cytosol)

27. inosine:orthophosphate ribosyltransferase, EC 2.4.2.1, 2.4.2.15
   Phosphate + H+ + Inosine <-> HYXN + Ribose 1-phosphate  (cytosol)

28. IMP 1,2-hydrolase (decyclizing), EC 3.5.4.10
   H2O + IMP <-> FAICAR  (cytosol)

29. IMP:L-aspartate ligase (GDP-forming), EC 6.3.4.4
   GTP + L-Aspartate + IMP <-> Phosphate + GDP + 2 H+ + Adenylosuccinate  (cytosol)

30. N6-(1,2-Dicarboxyethyl)AMP AMP-lyase, EC 4.3.2.2
   Adenylosuccinate <-> AMP + Fumarate  (cytosol)

31. 1-(5'-Phosphoribosyl)-5-amino-4-(N-succinocarboxamide)-imidazole, EC 4.3.2.2
   SAICAR <-> Fumarate + AICAR  (cytosol)

32. 10-Formyltetrahydrofolate:5'-phosphoribosyl-5-amino-4-, EC 2.1.2.3
   10-Formyltetrahydrofolate + AICAR -> Tetrahydrofolate + FAICAR  (cytosol)

33. Xanthosine 5'-phosphate phosphohydrolase, EC 3.1.3.5, 3.1.3.5
   H2O + XMP -> Phosphate + H+ + Xanthosine  (cytosol)

34. Adenosine 5'-monophosphate phosphohydrolase, EC 3.1.3.5, 3.1.3.5
   H2O + AMP -> Phosphate + H+ + Adenosine  (cytosol)

35. ATP:nucleoside-diphosphate phosphatransferase, EC 2.7.4.6
   ATP + GDP <-> ADP + GTP  (cytosol)

36. ATP:nucleoside-diphosphate phosphatransferase, EC 2.7.4.6
   ATP + NDP <-> ADP + NTP  (cytosol)

37. Guanosine 5'-triphosphate pyrophosphohydrolase, EC 3.6.1.8, 3.6.1.19
   H2O + GTP -> PPi + GMP  (cytosol)

38. ATP:GTP 3'-pyrophosphotransferase, EC 2.7.6.5
   ATP + GTP -> AMP + Guanosine 5'-triphosphate,3'-diphosphate  (cytosol)

39. Guanosine 3'-diphosphate 5'-triphosphate 5'-phosphohydrolase, EC 3.6.1.11, 3.6.1.40
   H2O + Guanosine 5'-triphosphate,3'-diphosphate -> Phosphate + H+ + Guanosine 3',5'-bis(diphosphate)  (cytosol)

40. GTP:pyruvate O2-phosphotransferase, EC 2.7.1.40
   GDP + Phosphoenolpyruvate -> Pyruvate + GTP  (cytosol)

41. GTP pyrophosphate-lyase (cyclizing), EC 4.6.1.1, 4.6.1.2
   GTP -> PPi + cGMP  (cytosol)

42. 3'-Phosphoadenylylsulfate nucleotidohydrolase, EC 3.6.1.9, 3.6.2.2
   H2O + 3-phosphoadenylylsulfate -> Adenosine 3-5-bisphosphate + Sulfate + H+  (cytosol)

43. ATP:nucleoside-diphosphate phosphatransferase, EC 2.7.4.6
   ATP + IDP <-> ADP + ITP  (cytosol)

44. Inosine 5'-triphosphate pyrophosphohydrolase, EC 3.6.1.8, 3.6.1.19
   H2O + ITP -> PPi + IMP  (cytosol)

45. ADPribose ribophosphohydrolase, EC 3.6.1.13
   H2O + ADPribose -> AMP + ribose-5-phosphate  (cytosol)

46. 5-Phosphoribosylamine:pyrophosphate phosphoribosyltransferase, EC 2.4.2.14
   H2O + L-Glutamine + PRPP -> PPi + L-Glutamate + 5-Phosphoribosylamine  (cytosol)

47. 5-Phospho-D-ribosylamine:glycine ligase (ADP-forming), EC 6.3.4.13
   ATP + Glycine + 5-Phosphoribosylamine -> ADP + Phosphate + H+ + GAR  (cytosol)

48. 10-Formyltetrahydrofolate:5'-phosphoribosylglycinamide, EC 2.1.2.2
   10-Formyltetrahydrofolate + GAR -> H+ + Tetrahydrofolate + N-Formyl-GAR  (cytosol)

49. 5'-Phosphoribosylformylglycinamide:L-glutamine amido-ligase, EC 6.3.5.3
   H2O + ATP + L-Glutamine + N-Formyl-GAR -> ADP + Phosphate + L-Glutamate + H+ + 5'-Phosphoribosylformylglycinamidine  (cytosol)

50. 2-(Formamido)-N1-(5-phosphoribosyl)acetamidine cyclo-ligase, EC 6.3.3.1
   ATP + 5'-Phosphoribosylformylglycinamidine <-> ADP + Phosphate + H+ + AIR  (cytosol)

51. XTP pyrophosphohydrolase, EC 3.6.1.19
   H2O + XTP -> PPi + XMP  (cytosol)

52. ATP:nucleoside-diphosphate phosphatransferase, EC 2.7.4.6
   ATP + dIDP <-> ADP + dITP  (cytosol)

53. 2'-Deoxyinosine-5'-triphosphate pyrophosphohydrolase, EC 3.6.1.19
   H2O + dITP -> PPi + dIMP  (cytosol)

54. 2',3'-Cyclic AMP 3'-nucleotidohydrolase, EC 3.1.4.16
   H2O + 2',3'-Cyclic AMP -> 3'-AMP  (cytosol)

55. 3'-Adenosine monophosphate phosphohydrolase, EC 3.1.3.6
   H2O + 3'-AMP -> Phosphate + H+ + Adenosine  (cytosol)

56. 1-(5'-Phosphoribosyl)-5-amino-4-imidazolecarboxamide:pyrophosphate, EC 2.4.2.7
   PRPP + 5-Amino-4-imidazolecarboxyamide -> PPi + AICAR  (cytosol)

57. 1-(5-Phosphoribosyl)-5-amino-4-carboxyimidazole:L-aspartate ligase, EC 6.3.2.6
   ATP + L-Aspartate + 5'-Phosphoribosyl-4-carboxy-5-aminoimidazole -> ADP + Phosphate + 2 H+ + SAICAR  (cytosol)

58. 2',3'-Cyclic GMP 3'-nucleotidohydrolase, EC 3.1.4.16
   H2O + 2',3'-Cyclic GMP -> Gp  (cytosol)

59. Guanosine 3'-phosphate phosphohydrolase, EC 3.1.3.6
   H2O + Gp -> Phosphate + H+ + Guanosine  (cytosol)

60. 5-Hydroxyisourate amidohydrolase, EC 3.5.2.17
   H2O + 5-Hydroxyisourate -> H+ + 5-Hydroxy-2-oxo-4-ureido-2,5-dihydro-1H-imidazole-5-carboxylate  (cytosol)

61. Ribonucleotide reductase: GDP, EC 1.17.4.1
   GDP + trdrd -> H2O + dGDP + trdox  (cytosol)

62. ATP:nucleoside-diphosphate phosphatransferase, EC 2.7.4.6
   ATP + dGDP <-> ADP + dGTP  (cytosol)

63. 2'-Deoxyguanosine 5'-triphosphate pyrophosphohydrolase, EC 3.6.1.19
   H2O + dGTP -> PPi + dGMP  (cytosol)

64. 2'-Deoxyguanosine 5'-monophosphate phosphohydrolase, EC 3.1.3.5, 3.1.3.5
   H2O + dGMP -> Phosphate + H+ + Deoxyguanosine  (cytosol)

65. dGTP triphosphohydrolase, EC 3.1.5.1
   H+ + Deoxyguanosine + Triphosphate -> H2O + dGTP  (cytosol)

66. ATP:(d)GMP phosphotransferase, EC 2.7.4.12, 2.7.4.8
   ATP + dGMP <-> ADP + dGDP  (cytosol)

67. dATP:pyruvate O2-phosphotransferase, EC 2.7.1.40
   Phosphoenolpyruvate + dGDP -> Pyruvate + dGTP  (cytosol)

68. Ribonucleotide reductase: GTP, EC 1.17.4.2
   GTP + trdrd -> H2O + dGTP + trdox  (cytosol)